TBepimetabat3475Balanced (celawson87/reverseEcology): mycolic acid synthesis|Fatty Acid Biosynthesis FASII
Organism: an organism or community that the file does not name
65 reactions and 3 genes.

1. 10-methyl-3-oxo-undecanoyl-ACP:NADP+ oxidoreductase (rxn05422), EC 1.1.1.0
   H+ + NADPH + 10-methyl-3-oxo-undecanoyl-ACP <-> NADP + 10-methyl-3-hydroxy-undecanoyl-ACP  (cytoplasm)
   Genes: kb|g.236063.CDS.6

2. 10-methyl-trans-undec-2-enoyl-ACP:NAD+ oxidoreductase (A-specific) (rxn05448), EC 1.3.1.0
   H+ + NADH + 10-methyl-trans-undec-2-enoyl-ACP -> NAD + 10-methyl-undecanoyl-ACP  (cytoplasm)
   Genes: kb|g.236063.CDS.7

3. Hexadecanoyl-[acyl-carrier protein]:malonyl-CoA (rxn05328), EC 1.3.1.9, 2.3.1.86
   NAD + hexadecanoyl-acp -> H+ + NADH + (2E)-Hexadecenoyl-[acp]  (cytoplasm)
   Genes: kb|g.236063.CDS.7

4. 10-methyl-3-oxo-dodecanoyl-ACP:NADP+ oxidoreductase (rxn05372), EC 1.1.1.0
   H+ + NADPH + 10-methyl-3-oxo-dodecanoyl-ACP <-> NADP + 10-methyl-3-hydroxy-dodecanoyl-ACP  (cytoplasm)
   Genes: kb|g.236063.CDS.6

5. (3R)-3-Hydroxyoctanoyl-[acyl-carrier-protein]:NADP+ oxidoreductase (rxn05341), EC 1.1.1.100, 2.3.1.85, 2.3.1.86
   NADP + (R)-3-Hydroxyoctanoyl-[acyl-carrier protein] <-> H+ + NADPH + 3-oxooctanoyl-acp  (cytoplasm)
   Genes: kb|g.236063.CDS.6

6. 12-methyl-3-oxo-tetra-decanoyl-ACP:NADP+ oxidoreductase (rxn05376), EC 1.1.1.0
   H+ + NADPH + 12-methyl-3-oxo-tetra-decanoyl-ACP <-> NADP + 12-methyl-3-hydroxy-tetra-decanoyl-ACP  (cytoplasm)
   Genes: kb|g.236063.CDS.6

7. (3R)-3-Hydroxytetradecanoyl-[acyl-carrier-protein]:NADP+ (rxn05342), EC 1.1.1.100, 2.3.1.85, 2.3.1.86
   NADP + HMA <-> H+ + NADPH + 3-oxotetradecanoyl-acp  (cytoplasm)
   Genes: kb|g.236063.CDS.6

8. 12-methyl-trans-tetra-dec-2-enoyl-ACP:NAD+ oxidoreductase (A-specific) (rxn05437), EC 1.3.1.0
   H+ + NADH + 12-methyl-trans-tetra-dec-2-enoyl-ACP -> NAD + 12-methyl-tetra-decanoyl-ACP  (cytoplasm)
   Genes: kb|g.236063.CDS.7

9. 12-methyl-tetra-decanoyl-ACP:[acyl-carrier-protein] transferase (rxn05451), EC 2.3.1.0
   CoA + 12-methyl-tetra-decanoyl-ACP <-> ACP + fa4coa  (cytoplasm)
   Genes: kb|g.236063.CDS.278

10. 2-methylpropionyl-CoA:[acyl-carrier-protein] transferase (rxn05408), EC 2.3.1.0
   ACP + Isobutyryl-CoA <-> CoA + isobutyryl-ACP  (cytoplasm)
   Genes: kb|g.236063.CDS.278

11. hexadecanoyl-ACP:[acyl-carrier-protein] transferase (rxn05458), EC 2.3.1.2
   CoA + hexadecanoyl-acp <-> ACP + Palmitoyl-CoA  (cytoplasm)
   Genes: kb|g.236063.CDS.278

12. 13-methyl-tetra-decanoyl-ACP:[acyl-carrier-protein] transferase (rxn05453), EC 2.3.1.0
   CoA + 13-methyl-tetra-decanoyl-ACP <-> ACP + fa3coa  (cytoplasm)
   Genes: kb|g.236063.CDS.278

13. malonyl-ACP:[acyl-carrier-protein] transferase (rxn05465), EC 2.3.1.0, 2.3.1.39, 2.3.1.85, 2.3.1.86
   ACP + Malonyl-CoA <-> CoA + Malonyl-acyl-carrierprotein-  (cytoplasm)
   Genes: kb|g.236063.CDS.278

14. 14-methyl-hexa-decanoyl-ACP:[acyl-carrier-protein] transferase (rxn05452), EC 2.3.1.0
   CoA + 14-methyl-hexa-decanoyl-ACP <-> fa12coa + ACP  (cytoplasm)
   Genes: kb|g.236063.CDS.278

15. stearyl-ACP:[acyl-carrier-protein] transferase (rxn05459), EC 2.3.1.3
   CoA + Octodecanoyl-ACP <-> ACP + strcoa  (cytoplasm)
   Genes: kb|g.236063.CDS.278

16. 3-methylbutanoyl-CoA:[acyl-carrier-protein] transferase (rxn05383), EC 2.3.1.0
   ACP + Isovaleryl-CoA <-> CoA + isovaleryl-ACP  (cytoplasm)
   Genes: kb|g.236063.CDS.278

17. 14-methyl-pentadecanoyl-ACP:[acyl-carrier-protein] transferase (rxn05456), EC 2.3.1.0
   CoA + 14-methyl-pentadecanoyl-ACP <-> ACP + fa6coa  (cytoplasm)
   Genes: kb|g.236063.CDS.278

18. 12-methyl-tridecanoyl-ACP:[acyl-carrier-protein] transferase (rxn05455), EC 2.3.1.0
   CoA + 12-methyl-tridecanoyl-ACP <-> ACP + fa1coa  (cytoplasm)
   Genes: kb|g.236063.CDS.278

19. 2-methylbutanoyl-CoA:[acyl-carrier-protein] transferase (rxn05358), EC 2.3.1.0
   ACP + 2-Methylbutyryl-CoA <-> CoA + 2-methylbutyryl-ACP  (cytoplasm)
   Genes: kb|g.236063.CDS.278

20. tetradecanoyl-ACP:[acyl-carrier-protein] transferase (rxn05457), EC 2.3.1.1
   CoA + Myristoyl-ACP <-> ACP + Myristoyl-CoA  (cytoplasm)
   Genes: kb|g.236063.CDS.278

21. 15-methyl-hexa-decanoyl-ACP:[acyl-carrier-protein] transferase (rxn05454), EC 2.3.1.0
   CoA + 15-methyl-hexa-decanoyl-ACP <-> ACP + fa11coa  (cytoplasm)
   Genes: kb|g.236063.CDS.278

22. Dodecanoyl-[acyl-carrier protein]:malonyl-CoA (rxn05324), EC 1.3.1.9, 2.3.1.86
   NAD + Dodecanoyl-ACP -> H+ + NADH + (2E)-Dodecenoyl-[acp]  (cytoplasm)
   Genes: kb|g.236063.CDS.7

23. trans-Octodec-2-enoyl-ACP:NAD+ oxidoreductase (A-specific) (rxn05464), EC 1.3.1.0
   H+ + NADH + trans-Octodec-2-enoyl-ACP -> NAD + Octodecanoyl-ACP  (cytoplasm)
   Genes: kb|g.236063.CDS.7

24. Butyryl-[acyl-carrier protein]:malonyl-CoA (rxn05322), EC 1.3.1.9, 2.3.1.86
   NAD + Butyryl-ACP -> H+ + NADH + But-2-enoyl-[acyl-carrier protein]  (cytoplasm)
   Genes: kb|g.236063.CDS.7

25. (3R)-3-Hydroxyhexanoyl-[acyl-carrier-protein]:NADP+ oxidoreductase (rxn05337), EC 1.1.1.100, 2.3.1.85, 2.3.1.86
   NADP + D-3-Hydroxyhexanoyl-[acp] <-> H+ + NADPH + 3-Oxohexanoyl-[acp]  (cytoplasm)
   Genes: kb|g.236063.CDS.6

26. 5-methyl-3-oxo-hexanoyl-ACP:NADP+ oxidoreductase (rxn05385), EC 1.1.1.0
   H+ + NADPH + 5-methyl-3-oxo-hexanoyl-ACP <-> NADP + 5-methyl-3-hydroxy-hexanoyl-ACP  (cytoplasm)
   Genes: kb|g.236063.CDS.6

27. 13-methyl-trans-tetra-dec-2-enoyl-ACP:NAD+ oxidoreductase (A-specific) (rxn05443), EC 1.3.1.0
   H+ + NADH + 13-methyl-trans-tetra-dec-2-enoyl-ACP -> NAD + 13-methyl-tetra-decanoyl-ACP  (cytoplasm)
   Genes: kb|g.236063.CDS.7

28. 6-methyl-trans-oct-2-enoyl-ACP:NAD+ oxidoreductase (A-specific) (rxn05434), EC 1.3.1.0
   H+ + NADH + 6-methyl-trans-oct-2-enoyl-ACP -> NAD + 6-methyl-octanoyl-ACP  (cytoplasm)
   Genes: kb|g.236063.CDS.7

29. 10-methyl-trans-dodec-2-enoyl-ACP:NAD+ oxidoreductase (A-specific) (rxn05436), EC 1.3.1.0
   H+ + NADH + 10-methyl-trans-dodec-2-enoyl-ACP -> NAD + 10-methyl-dodecanoyl-ACP  (cytoplasm)
   Genes: kb|g.236063.CDS.7

30. 11-methyl-3-oxo-dodecanoyl-ACP:NADP+ oxidoreductase (rxn05397), EC 1.1.1.0
   H+ + NADPH + 11-methyl-3-oxo-dodecanoyl-ACP <-> NADP + 11-methyl-3-hydroxy-dodecanoyl-ACP  (cytoplasm)
   Genes: kb|g.236063.CDS.6

31. (3R)-3-Hydroxydodecanoyl-[acyl-carrier-protein]:NADP+ oxidoreductase (rxn05340), EC 1.1.1.100, 2.3.1.85, 2.3.1.86
   NADP + D-3-Hydroxydodecanoyl-[acp] <-> H+ + NADPH + 3-oxododecanoyl-acp  (cytoplasm)
   Genes: kb|g.236063.CDS.6

32. 3-Hydroxyoctodecanoyl-ACP:NADP+ oxidoreductase (rxn05461), EC 1.1.1.0
   H+ + NADPH + 3-Oxooctodecanoyl-ACP <-> NADP + 3-Hydroxyoctodecanoyl-ACP  (cytoplasm)
   Genes: kb|g.236063.CDS.6

33. 8-methyl-3-oxo-decanoyl-ACP:NADP+ oxidoreductase (rxn05368), EC 1.1.1.0
   H+ + NADPH + 8-methyl-3-oxo-decanoyl-ACP <-> NADP + 8-methyl-3-hydroxy-decanoyl-ACP  (cytoplasm)
   Genes: kb|g.236063.CDS.6

34. 8-methyl-3-oxo-nonanoyl-ACP:NADP+ oxidoreductase (rxn05418), EC 1.1.1.0
   H+ + NADPH + 8-methyl-3-oxo-nonanoyl-ACP <-> NADP + 8-methyl-3-hydroxy-nonanoyl-ACP  (cytoplasm)
   Genes: kb|g.236063.CDS.6

35. 9-methyl-3-oxo-decanoyl-ACP:NADP+ oxidoreductase (rxn05393), EC 1.1.1.0
   H+ + NADPH + 9-methyl-3-oxo-decanoyl-ACP <-> NADP + 9-methyl-3-hydroxy-decanoyl-ACP  (cytoplasm)
   Genes: kb|g.236063.CDS.6

36. 7-methyl-trans-oct-2-enoyl-ACP:NAD+ oxidoreductase (A-specific) (rxn05440), EC 1.3.1.0
   H+ + NADH + 7-methyl-trans-oct-2-enoyl-ACP -> NAD + 7-methyl-octanoyl-ACP  (cytoplasm)
   Genes: kb|g.236063.CDS.7

37. 15-methyl-trans-hexa-dec-2-enoyl-ACP:NAD+ oxidoreductase (A-specific) (rxn05444), EC 1.3.1.0
   H+ + NADH + 15-methyl-trans-hexa-dec-2-enoyl-ACP -> NAD + 15-methyl-hexa-decanoyl-ACP  (cytoplasm)
   Genes: kb|g.236063.CDS.7

38. 4-methyl-trans-hex-2-enoyl-ACP:NAD+ oxidoreductase (A-specific) (rxn05433), EC 1.3.1.0
   H+ + NADH + 4-methyl-trans-hex-2-enoyl-ACP -> NAD + 4-methyl-hexanoyl-ACP  (cytoplasm)
   Genes: kb|g.236063.CDS.7

39. (3R)-3-Hydroxypalmitoyl-[acyl-carrier-protein]:NADP+ oxidoreductase (rxn05336), EC 1.1.1.100, 2.3.1.85, 2.3.1.86
   NADP + R-3-hydroxypalmitoyl-acyl-carrierprotein- <-> H+ + NADPH + 3-oxohexadecanoyl-acp  (cytoplasm)
   Genes: kb|g.236063.CDS.6

40. Octanoyl-[acyl-carrier protein]:malonyl-CoA (rxn05325), EC 1.3.1.9, 2.3.1.86
   NAD + Octanoyl-ACP -> H+ + NADH + (2E)-Octenoyl-[acp]  (cytoplasm)
   Genes: kb|g.236063.CDS.7

41. 12-methyl-trans-tridec-2-enoyl-ACP:NAD+ oxidoreductase (A-specific) (rxn05449), EC 1.3.1.0
   H+ + NADH + 12-methyl-trans-tridec-2-enoyl-ACP -> NAD + 12-methyl-tridecanoyl-ACP  (cytoplasm)
   Genes: kb|g.236063.CDS.7

42. Tetradecanoyl-[acyl-carrier protein]:malonyl-CoA (rxn05323), EC 1.3.1.9, 2.3.1.86
   NAD + Myristoyl-ACP -> H+ + NADH + (2E)-Tetradecenoyl-[acp]  (cytoplasm)
   Genes: kb|g.236063.CDS.7

43. 9-methyl-trans-dec-2-enoyl-ACP:NAD+ oxidoreductase (A-specific) (rxn05441), EC 1.3.1.0
   H+ + NADH + 9-methyl-trans-dec-2-enoyl-ACP -> NAD + 9-methyl-decanoyl-ACP  (cytoplasm)
   Genes: kb|g.236063.CDS.7

44. 12-methyl-3-oxo-tridecanoyl-ACP:NADP+ oxidoreductase (rxn05426), EC 1.1.1.0
   H+ + NADPH + 12-methyl-3-oxo-tridecanoyl-ACP <-> NADP + 12-methyl-3-hydroxy-tridecanoyl-ACP  (cytoplasm)
   Genes: kb|g.236063.CDS.6

45. 6-methyl-3-oxo-octanoyl-ACP:NADP+ oxidoreductase (rxn05364), EC 1.1.1.0
   H+ + NADPH + 6-methyl-3-oxo-octanoyl-ACP <-> NADP + 6-methyl-3-hydroxy-octanoyl-ACP  (cytoplasm)
   Genes: kb|g.236063.CDS.6

46. 14-methyl-3-oxo-pentadecanoyl-ACP:NADP+ oxidoreductase (rxn05430), EC 1.1.1.0
   H+ + NADPH + 14-methyl-3-oxo-pentadecanoyl-ACP <-> NADP + 14-methyl-3-hydroxy-pentadecanoyl-ACP  (cytoplasm)
   Genes: kb|g.236063.CDS.6

47. 4-methyl-trans-pent-2-enoyl-ACP:NAD+ oxidoreductase (A-specific) (rxn05445), EC 1.3.1.0
   H+ + NADH + 4-methyl-trans-pent-2-enoyl-ACP -> NAD + 4-methyl-pentanoyl-ACP  (cytoplasm)
   Genes: kb|g.236063.CDS.7

48. 6-methyl-trans-hept-2-enoyl-ACP:NAD+ oxidoreductase (A-specific) (rxn05446), EC 1.3.1.0
   H+ + NADH + 6-methyl-trans-hept-2-enoyl-ACP -> NAD + 6-methyl-heptanoyl-ACP  (cytoplasm)
   Genes: kb|g.236063.CDS.7

49. 8-methyl-trans-dec-2-enoyl-ACP:NAD+ oxidoreductase (A-specific) (rxn05435), EC 1.3.1.0
   H+ + NADH + 8-methyl-trans-dec-2-enoyl-ACP -> NAD + 8-methyl-decanoyl-ACP  (cytoplasm)
   Genes: kb|g.236063.CDS.7

50. 4-methyl-3-oxo-pentanoyl-ACP:NADP+ oxidoreductase (rxn05410), EC 1.1.1.0
   H+ + NADPH + 4-methyl-3-oxo-pentanoyl-ACP <-> NADP + 4-methyl-3-hydroxy-pentanoyl-ACP  (cytoplasm)
   Genes: kb|g.236063.CDS.6

51. Hexanoyl-[acyl-carrier protein]:malonyl-CoA (rxn05326), EC 1.3.1.9, 2.3.1.86
   NAD + Hexanoyl-ACP -> H+ + NADH + (2E)-Hexenoyl-[acp]  (cytoplasm)
   Genes: kb|g.236063.CDS.7

52. 5-methyl-trans-hex-2-enoyl-ACP:NAD+ oxidoreductase (A-specific) (rxn05439), EC 1.3.1.0
   H+ + NADH + 5-methyl-trans-hex-2-enoyl-ACP -> NAD + 5-methyl-hexanoyl-ACP  (cytoplasm)
   Genes: kb|g.236063.CDS.7

53. (3R)-3-Hydroxybutanoyl-[acyl-carrier protein]:NADP+ oxidoreductase (rxn05339), EC 1.1.1.100, 2.3.1.85, 2.3.1.86
   NADP + (R)-3-Hydroxybutanoyl-[acyl-carrier protein] <-> H+ + NADPH + Acetoacetyl-ACP  (cytoplasm)
   Genes: kb|g.236063.CDS.6

54. 13-methyl-3-oxo-tetra-decanoyl-ACP:NADP+ oxidoreductase (rxn05401), EC 1.1.1.0
   H+ + NADPH + 13-methyl-3-oxo-tetra-decanoyl-ACP <-> NADP + 13-methyl-3-hydroxy-tetra-decanoyl-ACP  (cytoplasm)
   Genes: kb|g.236063.CDS.6

55. (3R)-3-Hydroxydecanoyl-[acyl-carrier-protein]:NADP+ oxidoreductase (rxn05338), EC 1.1.1.100, 2.3.1.85, 2.3.1.86
   NADP + (R)-3-Hydroxydecanoyl-[acyl-carrier protein] <-> H+ + NADPH + 3-oxodecanoyl-acp  (cytoplasm)
   Genes: kb|g.236063.CDS.6

56. 11-methyl-trans-dodec-2-enoyl-ACP:NAD+ oxidoreductase (A-specific) (rxn05442), EC 1.3.1.0
   H+ + NADH + 11-methyl-trans-dodec-2-enoyl-ACP -> NAD + 11-methyl-dodecanoyl-ACP  (cytoplasm)
   Genes: kb|g.236063.CDS.7

57. 8-methyl-trans-non-2-enoyl-ACP:NAD+ oxidoreductase (A-specific) (rxn05447), EC 1.3.1.0
   H+ + NADH + 8-methyl-trans-non-2-enoyl-ACP -> NAD + 8-methyl-nonanoyl-ACP  (cytoplasm)
   Genes: kb|g.236063.CDS.7

58. 4-methyl-3-oxo-hexanoyl-ACP:NADP+ oxidoreductase (rxn05360), EC 1.1.1.0
   H+ + NADPH + 4-methyl-3-oxo-hexanoyl-ACP <-> NADP + 4-methyl-3-hydroxy-hexanoyl-ACP  (cytoplasm)
   Genes: kb|g.236063.CDS.6

59. 14-methyl-trans-hexa-dec-2-enoyl-ACP:NAD+ oxidoreductase (A-specific) (rxn05438), EC 1.3.1.0
   H+ + NADH + 14-methyl-trans-hexa-dec-2-enoyl-ACP -> NAD + 14-methyl-hexa-decanoyl-ACP  (cytoplasm)
   Genes: kb|g.236063.CDS.7

60. 6-methyl-3-oxo-heptanoyl-ACP:NADP+ oxidoreductase (rxn05414), EC 1.1.1.0
   H+ + NADPH + 6-methyl-3-oxo-heptanoyl-ACP <-> NADP + 6-methyl-3-hydroxy-heptanoyl-ACP  (cytoplasm)
   Genes: kb|g.236063.CDS.6

61. 15-methyl-3-oxo-hexa-decanoyl-ACP:NADP+ oxidoreductase (rxn05405), EC 1.1.1.0
   H+ + NADPH + 15-methyl-3-oxo-hexa-decanoyl-ACP <-> NADP + 15-methyl-3-hydroxy-hexa-decanoyl-ACP  (cytoplasm)
   Genes: kb|g.236063.CDS.6

62. Decanoyl-[acyl-carrier protein]:malonyl-CoA (rxn05327), EC 1.3.1.9, 2.3.1.86
   NAD + Decanoyl-ACP -> H+ + NADH + (2E)-Decenoyl-[acp]  (cytoplasm)
   Genes: kb|g.236063.CDS.7

63. 14-methyl-trans-pentadec-2-enoyl-ACP:NAD+ oxidoreductase (A-specific) (rxn05450), EC 1.3.1.0
   H+ + NADH + 14-methyl-trans-pentadec-2-enoyl-ACP -> NAD + 14-methyl-pentadecanoyl-ACP  (cytoplasm)
   Genes: kb|g.236063.CDS.7

64. 7-methyl-3-oxo-octanoyl-ACP:NADP+ oxidoreductase (rxn05389), EC 1.1.1.0
   H+ + NADPH + 7-methyl-3-oxo-octanoyl-ACP <-> NADP + 7-methyl-3-hydroxy-octanoyl-ACP  (cytoplasm)
   Genes: kb|g.236063.CDS.6

65. 14-methyl-3-oxo-hexa-decanoyl-ACP:NADP+ oxidoreductase (rxn05380), EC 1.1.1.0
   H+ + NADPH + 14-methyl-3-oxo-hexa-decanoyl-ACP <-> NADP + 14-methyl-3-hydroxy-hexa-decanoyl-ACP  (cytoplasm)
   Genes: kb|g.236063.CDS.6

Genes: kb|g.236063.CDS.278, kb|g.236063.CDS.6, kb|g.236063.CDS.7